Nucleotide sugar metabolism in Streptococcus agalactiae GB00112
Subsystem of AGORA2 Streptococcus agalactiae GB00112, a genome-scale metabolic model of Streptococcus agalactiae GB00112, version 2.01. It holds 4 reactions and 9 genes.

reaction | equation | compartment | EC | gene rule | PMID
CDP-3,6-dideoxy-D-glucose 2-epimerase | CDP-3,6-dideoxy-D-glucose ⇌ CDP-3,6-dideoxy-D-mannose | cytosol | - | WP_000717640.1 or GB112_RS114260 | -
Glucose-1-Phosphate Thymidylyltransferase | dTTP + D-Glucose 1-phosphate + proton → dTDP-glucose(2-) + Diphosphate | cytosol | 2.7.7.24 | GB112_RS119580 or WP_000676114.1 | -
DTDPglucose 4, 6-Dehydratase | dTDP-glucose(2-) → dTDP-4-dehydro-6-deoxy-alpha-D-glucose(2-) + Water | cytosol | 4.2.1.46 | WP_000134275.1 or GB112_RS119425 or GB112_RS119590 | -
ATP:D-ribose-5-phosphate 1-phosphotransferase | ATP + alpha-D-Ribose 5-phosphate ⇌ ADP + proton + D-Ribose 1,5-bisphosphate | cytosol | - | QOR44_RS05390 or GB112_RS115385 | -